Escherichia coli str. K-12 substr. MG1655 (brsynth/rpExtractSink): seed:Glycerol and Glycerol-3-phosphate Uptake and Utilization
Organism: Escherichia coli K-12
5 reactions and 5 genes.
The model file names no subsystems; reactions are grouped by the subsystem or pathway that their identifiers have in BiGG, VMH, KEGG or MetaCyc, so a group may be only a fragment of its pathway.

1. R42D0EFCB, EC 1.1.1.94
   H(+) + NADPH + dihydroxyacetone phosphate <-> NADP(+) + sn-glycerol 3-phosphate  (cytoplasm)
   Genes: GPDA_ECOLI

2. R7B66ACDC, EC 2.8.1.1
   hydrogen cyanide + thiosulfate -> 2 H(+) + sulfite + thiocyanate  (periplasmic space)
   Genes: PSPE_ECOLI

3. R923AD9F1, EC 2.7.1.30
   ATP + glycerol -> H(+) + sn-glycerol 3-phosphate + ADP  (cytoplasm)
   Genes: GLPK_ECOLI

4. RA6043DA1, EC 2.8.1.1
   hydrogen cyanide + thiosulfate -> 2 H(+) + sulfite + thiocyanate  (cytoplasm)
   Genes: GLPE_ECOLI

5. RF8D2DD68, EC 1.1.1.6
   NAD(+) + glycerol -> H(+) + NADH + dihydroxyacetone  (cytoplasm)
   Genes: GLDA_ECOLI

Genes: GPDA_ECOLI, PSPE_ECOLI, GLPK_ECOLI, GLPE_ECOLI, GLDA_ECOLI